37330.24 (emmamglass/ProbioticsAndWomensHealth): Pentose phosphate pathway
Organism: Nocardia nova
21 reactions and 31 genes.
The model file names no subsystems; reactions are grouped by the subsystem or pathway that their identifiers have in BiGG, VMH, KEGG or MetaCyc, so a group may be only a fragment of its pathway.
Identifiers like nno:NONO_c70720 are KEGG genes, often of other species, which seem to stand in for this genome's matching genes.

reaction | equation | compartment | EC | gene rule | PMID
rxn00784_c: 2-Deoxy-D-Ribose-5-Phosphate Acetaldehyde-Lyase (D-Glyceraldehyde-3-Phosphate-Forming) | deoxyribose-5-phosphate <=> Acetaldehyde + Glyceraldehyde3-phosphate | cytosol | 4.1.2.4 | nno:NONO_c70720 | -
rxn34273_c: Transketolase | D-Xylulose5-phosphate + alpha-D-Ribose 5-phosphate <=> Sedoheptulose7-phosphate + Glyceraldehyde3-phosphate | cytosol | 2.2.1.1 | apv:Apar_0129 or nno:NONO_c44500 or rfa:A3L23_04943 | -
rxn27536_c: D-Fructose 6-phosphate:D-glyceraldehyde-3-phosphate glycolaldehyde transferase | D-Xylulose5-phosphate + D-Erythrose4-phosphate <=> Glyceraldehyde3-phosphate + 6-O-phosphonato-beta-D-fructofuranose | cytosol | 2.2.1.1 | apv:Apar_0129 or nno:NONO_c44500 or rfa:A3L23_04943 | -
rxn33318_c: Transaldolase | Glyceraldehyde3-phosphate + Sedoheptulose7-phosphate <=> D-fructose-6-phosphate + D-Erythrose4-phosphate | cytosol | 2.2.1.2 | nno:NONO_c44510 | -
rxn16622_c: D-Arabino-Hex-3-Ulose-6-Phosphate Isomerase | D-arabino-6-Phospho-hex-3-ulose <=> 6-O-phosphonato-beta-D-fructofuranose | cytosol | 5.3.1.27 | mhi:Mhar_1869 | -
rxn34262_c: Phosphoglucomutase | Ribose 1-phosphate <=> alpha-D-Ribose 5-phosphate | cytosol | 5.4.2.2, 5.4.2.7 | nno:NONO_c17370 or salx:SALLE_v1c03860 | -
rxn27876_c: ATP:(R)-glycerate 2-phosphotransferase | ATP + Glycerate <=> ADP + H+ + 2-Phospho-D-glycerate | cytosol | 2.7.1.-, 2.7.1.165, 2.7.1.31 | caer:CSV91_07250 or nno:NONO_c74670 | -
rxn33469_c: Ribokinase | ATP + D-Ribose <=> ADP + H+ + ribose-5-phosphate | cytosol | 2.7.1.15 | plk:CIK06_09505 or nno:NONO_c58730 | -
rxn38284_c: 5-phosphoribose isomerase | ribose-5-phosphate <=> D-Ribulose5-phosphate | cytosol | 5.3.1.6 | dca:Desca_2643 or nno:NONO_c61120 | -
rxn38009_c: Phosphogluconate Dehydrogenase (Decarboxylating) | 6-Phospho-D-gluconate + NADP <=> D-Ribulose5-phosphate + NADPH + CO2 | cytosol | 1.1.1.351, 1.1.1.44 | mkr:MKOR_00050 or nno:NONO_c74030 or snu:SPNA45_01674 or nno:NONO_c31290 | -
rxn03643_c: D-Arabino-Hex-3-Ulose-6-Phosphate Formaldehyde-Lyase (D-Ribulose-5-Phosphate-Forming) | Formaldehyde + D-Ribulose5-phosphate <=> D-arabino-6-Phospho-hex-3-ulose | cytosol | 4.1.2.43 | mhi:Mhar_1869 | -
rxn28146_c: Erythrose-4-Phosphate Epimerase | D-Ribulose5-phosphate <=> D-Xylulose5-phosphate | cytosol | 5.1.3.1 | nno:NONO_c45010 | -
rxn01187_c: D-Xylulose 5-Phosphate D-Glyceraldehyde-3-Phosphate-Lyase (Adding Phosphate; Acetyl-Phosphate-Forming) | Phosphate + D-Xylulose5-phosphate => H2O + Glyceraldehyde3-phosphate + Acetylphosphate | cytosol | 4.1.2.22, 4.1.2.9 | nno:NONO_c59530 | -
rxn38273_c: 5-phosphoribose pyrophosphorylase | ATP + ribose-5-phosphate <=> AMP + H+ + PRPP | cytosol | 2.7.6.1 | nno:NONO_c35250 or nno:NONO_c66310 | -
rxn01987_c: Deoxyribokinase | ADP + H+ + deoxyribose-5-phosphate <=> Thyminose + ATP | cytosol | 2.7.1.15 | plk:CIK06_09505 or nno:NONO_c58730 | -
rxn38115_c: 6-phosphoglucose dehydrogenase | NADP + beta-D-Glucose 6-phosphate <=> NADPH + H+ + 6-phospho-D-glucono-1-5-lactone | cytosol | 1.1.1.49 | nno:NONO_c44520 or spri:SPRI_0212 | -
rxn19018_c: 6-Phosphogluconolactonase | 6-phospho-D-glucono-1-5-lactone + H2O <=> H+ + 6-Phospho-D-gluconate | cytosol | 3.1.1.31 | nno:NONO_c44540 | -
rxn34226_c: Gluconokinase | GLCN + ATP <=> ADP + H+ + 6-Phospho-D-gluconate | cytosol | 2.7.1.12 | srj:SRO_0539 or kit:CFP65_6757 | -
rxn01475_c: 6-phospho-D-gluconate:NADP+ 2-oxidoreductase | NADP + 6-Phospho-D-gluconate <=> 6-Phospho-2-dehydro-D-gluconate + NADPH + H+ | cytosol | 1.1.1.43 | svc:STVA_44280 | -
rxn01474_c: 6-Phospho-2-dehydro-D-gluconate:NAD+ 2-oxidoreductase | NAD + 6-Phospho-D-gluconate <=> 6-Phospho-2-dehydro-D-gluconate + NADH + H+ | cytosol | 1.1.1.43 | svc:STVA_44280 | -
rxn01107_c: D-Glucono-1,5-lactone lactonohydrolase | Gluconolactone + H2O <=> GLCN + H+ | cytosol | 3.1.1.17 | saci:Sinac_4853 or salj:SMD11_0990 or psl:Psta_4204 | -

Genes: nno:NONO_c70720, nno:NONO_c17370, salx:SALLE_v1c03860, mkr:MKOR_00050, nno:NONO_c74030, snu:SPNA45_01674, nno:NONO_c31290, srj:SRO_0539, kit:CFP65_6757, nno:NONO_c44540, caer:CSV91_07250, nno:NONO_c74670, plk:CIK06_09505, nno:NONO_c58730, mhi:Mhar_1869, dca:Desca_2643, nno:NONO_c61120, svc:STVA_44280, nno:NONO_c59530, nno:NONO_c44520, spri:SPRI_0212, nno:NONO_c45010, saci:Sinac_4853, salj:SMD11_0990, psl:Psta_4204, apv:Apar_0129, nno:NONO_c44500, rfa:A3L23_04943, nno:NONO_c44510, nno:NONO_c35250, nno:NONO_c66310